One subsystem of KBase model GCF_000092245.1, a genome-scale metabolic model of Arcobacter nitrofigilis DSM 7299: 47 reactions and 44 genes.
The model file names no subsystems; reactions are grouped by the subsystem or pathway that their identifiers have in BiGG, VMH, KEGG or MetaCyc, so a group may be only a fragment of its pathway.

1. guanosine-3',5'-bis(diphosphate) 3'-diphosphohydrolase, EC 3.1.7.2
   H2O + Guanosine 3',5'-bis(diphosphate) -> PPi + GDP  (cytosol)
   Genes: ARNIT_RS04610
   KEGG R00336

2. ATP:AMP phosphotransferase, EC 2.7.4.3
   ATP + AMP + H+ <-> 2 ADP  (cytosol)
   Genes: ARNIT_RS05665 and ARNIT_RS05670
   KEGG R00127

3. 1-(5-Phospho-D-ribosyl)-5-amino-4-imidazolecarboxylate carboxy-lyase, EC 4.1.1.21
   H+ + 5'-Phosphoribosyl-4-carboxy-5-aminoimidazole -> CO2 + AIR  (cytosol)
   Genes: ARNIT_RS12570 or ARNIT_RS12570
   KEGG R04209

4. 2-(Formamido)-N1-(5-phosphoribosyl)acetamidine cyclo-ligase (ADP-forming), EC 6.3.3.1
   ATP + 5'-Phosphoribosylformylglycinamidine <-> ADP + Phosphate + H+ + AIR  (cytosol)
   Genes: ARNIT_RS01115
   KEGG R04208

5. 2'-Deoxyguanosine 5'-triphosphate:oxydized-thioredoxin 2'-oxidoreductase, EC 1.17.4.2
   GTP + trdrd -> H2O + dGTP + trdox  (cytosol)
   Genes: ARNIT_RS08315
   KEGG R02020

6. dGTP triphosphohydrolase, EC 3.1.5.1
   H2O + dGTP <-> Deoxyguanosine + Triphosphate  (cytosol)
   Genes: ARNIT_RS05460 and ARNIT_RS06505
   KEGG R01856

7. Deoxyguanosine:orthophosphate ribosyltransferase, EC 2.4.2.1, 2.4.2.4
   Phosphate + Deoxyguanosine <-> Guanine + deoxyribose-1-phosphate  (cytosol)
   Genes: ARNIT_RS00760
   KEGG R01969

8. guanosine:phosphate alpha-D-ribosyltransferase, EC 2.4.2.1, 2.4.2.15
   Phosphate + Guanosine <-> Guanine + Ribose 1-phosphate  (cytosol)
   Genes: ARNIT_RS00760
   KEGG R02147

9. inosine:phosphate alpha-D-ribosyltransferase, EC 2.4.2.1, 2.4.2.15
   Phosphate + Inosine <-> HYXN + Ribose 1-phosphate  (cytosol)
   Genes: ARNIT_RS00760
   KEGG R01863

10. Deoxyinosine:orthophosphate ribosyltransferase, EC 2.4.2.1, 2.4.2.4
   Phosphate + Deoxyinosine <-> HYXN + deoxyribose-1-phosphate  (cytosol)
   Genes: ARNIT_RS00760
   KEGG R02748

11. Deoxyadenosine:orthophosphate ribosyltransferase, EC 2.4.2.1
   Phosphate + Deoxyadenosine <-> Adenine + deoxyribose-1-phosphate  (cytosol)
   Genes: ARNIT_RS00760
   KEGG R02557

12. AMP:diphosphate phospho-D-ribosyltransferase, EC 2.4.2.7, 2.4.2.8
   PRPP + Adenine -> PPi + AMP + H+  (cytosol)
   Genes: ARNIT_RS04725
   KEGG R00190

13. Adenosine:phosphate alpha-D-ribosyltransferase, EC 2.4.2.1
   Phosphate + Adenosine <-> Adenine + Ribose 1-phosphate  (cytosol)
   Genes: ARNIT_RS00760
   KEGG R01561

14. Xanthosine:orthophosphate ribosyltransferase, EC 2.4.2.-, 2.4.2.1
   Phosphate + Xanthosine <-> XAN + Ribose 1-phosphate  (cytosol)
   Genes: ARNIT_RS00760
   KEGG R02297

15. ATP:dGDP phosphotransferase, EC 2.7.4.6
   ATP + dGDP <-> ADP + dGTP  (cytosol)
   Genes: ARNIT_RS13810
   KEGG R01857

16. Allantoate amidinohydrolase, EC 3.5.3.4
   H2O + Allantoate <-> Urea + Ureidoglycolate  (cytosol)
   Genes: ARNIT_RS05345
   KEGG R02422

17. Urea amidohydrolase, EC 3.5.1.5
   H2O + 2 H+ + Urea -> CO2 + 2 NH3  (cytosol)
   Genes: (ARNIT_RS05355 and ARNIT_RS05360) or (ARNIT_RS05365 and ARNIT_RS05305 and ARNIT_RS05375 and ARNIT_RS05370)
   KEGG R00131

18. (S)-ureidoglycolate amidohydrolase (decarboxylating), EC 3.5.1.116, 3.5.3.19
   H2O + 2 H+ + Ureidoglycolate -> CO2 + 2 NH3 + Glyoxalate  (cytosol)
   Genes: ARNIT_RS05350
   KEGG R00469

19. rxn04457
   5-Hydroxy-2-oxo-4-ureido-2,5-dihydro-1H-imidazole-5-carboxylate -> CO2 + (R)-Allantoin  (cytosol)
   KEGG R06605

20. 5-phosphoribosylamine:diphosphate phospho-alpha-D-ribosyltransferase (glutamate-amidating), EC 2.4.2.14
   H2O + L-Glutamine + PRPP -> PPi + L-Glutamate + H+ + 5-Phosphoribosylamine  (cytosol)
   Genes: ARNIT_RS02270
   KEGG R01072

21. 5-Phospho-D-ribosylamine:glycine ligase (ADP-forming), EC 6.3.4.13
   ATP + Glycine + 5-Phosphoribosylamine -> ADP + Phosphate + H+ + GAR  (cytosol)
   Genes: ARNIT_RS08845
   KEGG R04144

22. 10-Formyltetrahydrofolate:5'-phosphoribosylglycinamide formyltransferase, EC 2.1.2.2
   10-Formyltetrahydrofolate + GAR <-> H+ + Tetrahydrofolate + N-Formyl-GAR  (cytosol)
   Genes: ARNIT_RS15835
   KEGG R04325

23. 10-Formyltetrahydrofolate:5'-phosphoribosyl-5-amino-4-imidazolecarboxamide formyltransferase, EC 2.1.2.3
   10-Formyltetrahydrofolate + AICAR <-> Tetrahydrofolate + FAICAR  (cytosol)
   Genes: ARNIT_RS11995
   KEGG R04560

24. IMP 1,2-hydrolase (decyclizing), EC 2.1.2.3, 3.5.4.10
   H2O + IMP <-> FAICAR  (cytosol)
   Genes: ARNIT_RS11995
   KEGG R01127

25. 5'-Phosphoribosylformylglycinamide:L-glutamine amido-ligase (ADP-forming), EC 6.3.5.3
   H2O + ATP + L-Glutamine + N-Formyl-GAR -> ADP + Phosphate + L-Glutamate + H+ + 5'-Phosphoribosylformylglycinamidine  (cytosol)
   Genes: ARNIT_RS02080 and ARNIT_RS02075 and ARNIT_RS12015
   KEGG R04463

26. ATP:GDP phosphotransferase, EC 2.7.4.6
   ATP + GDP <-> ADP + GTP  (cytosol)
   Genes: ARNIT_RS13810
   KEGG R00330

27. IMP:L-aspartate ligase (GDP-forming), EC 6.3.4.4
   GTP + L-Aspartate + IMP -> Phosphate + GDP + 2 H+ + Adenylosuccinate  (cytosol)
   Genes: ARNIT_RS01165
   KEGG R01135

28. N6-(1,2-dicarboxyethyl)AMP AMP-lyase (fumarate-forming), EC 4.3.2.2
   Adenylosuccinate <-> AMP + Fumarate  (cytosol)
   Genes: ARNIT_RS00445
   KEGG R01083

29. 1-(5'-Phosphoribosyl)-5-amino-4-(N-succinocarboxamide)-imidazole AMP-lyase, EC 4.3.2.2
   SAICAR <-> H+ + Fumarate + AICAR  (cytosol)
   Genes: ARNIT_RS00445
   KEGG R04559

30. ATP:(d)GMP phosphotransferase, EC 2.7.4.12, 2.7.4.8
   ATP + H+ + dGMP <-> ADP + dGDP  (cytosol)
   Genes: ARNIT_RS03940
   KEGG R02090

31. 1-(5-Phosphoribosyl)-5-amino-4-carboxyimidazole:L-aspartate ligase (ADP-forming), EC 6.3.2.6
   ATP + L-Aspartate + 5'-Phosphoribosyl-4-carboxy-5-aminoimidazole -> ADP + Phosphate + H+ + SAICAR  (cytosol)
   Genes: ARNIT_RS02070
   KEGG R04591

32. ATP:IDP phosphotransferase, EC 2.7.4.6
   ATP + IDP <-> ADP + ITP  (cytosol)
   Genes: ARNIT_RS13810
   KEGG R00722

33. ADPribose ribophosphohydrolase, EC 3.6.1.-, 3.6.1.13, 3.6.1.21
   H2O + ADPribose -> AMP + 2 H+ + ribose-5-phosphate  (cytosol)
   Genes: ARNIT_RS11305
   KEGG R01054_C00117xC03736

34. 2'-Deoxyadenosine 5'-diphosphate:oxidized-thioredoxin 2'-oxidoreductase, EC 1.17.4.1
   ADP + trdrd -> H2O + dADP + trdox  (cytosol)
   Genes: ARNIT_RS00455 or ARNIT_RS00450
   KEGG R02017

35. ATP:dAMP phosphotransferase, EC 2.7.4.11, 2.7.4.3
   ATP + H+ + dAMP <-> ADP + dADP  (cytosol)
   Genes: ARNIT_RS05665 and ARNIT_RS05670
   KEGG R01547

36. ATP:dADP phosphotransferase, EC 2.7.4.6
   ATP + dADP <-> ADP + dATP  (cytosol)
   Genes: ARNIT_RS13810
   KEGG R01137

37. ATP:sulfate adenylyltransferase, EC 2.7.7.4
   ATP + Sulfate <-> PPi + APS  (cytosol)
   Genes: ARNIT_RS15560 or ARNIT_RS15565
   KEGG R00529

38. ATP:adenylylsulfate 3'-phosphotransferase, EC 2.7.1.25
   ATP + APS <-> ADP + 3-phosphoadenylylsulfate + H+  (cytosol)
   Genes: ARNIT_RS10340 and ARNIT_RS14745
   KEGG R00509

39. ATP:GTP 3'-diphosphotransferase, EC 2.7.6.5
   ATP + GTP <-> AMP + 2 H+ + Guanosine 5'-triphosphate,3'-diphosphate  (cytosol)
   Genes: ARNIT_RS04610
   KEGG R00429

40. ATP diphosphate-lyase (cyclizing; 3',5'-cyclic-AMP-forming), EC 4.6.1.1
   ATP -> PPi + H+ + cAMP  (cytosol)
   Genes: (ARNIT_RS10295 and ARNIT_RS15255 and ARNIT_RS15865) or (ARNIT_RS10295 and ARNIT_RS15255 and ARNIT_RS15865)
   KEGG R00089

41. IMP:NAD+ oxidoreductase, EC 1.1.1.205
   H2O + NAD + IMP <-> NADH + H+ + XMP  (cytosol)
   Genes: ARNIT_RS07150
   KEGG R01130

42. Xanthosine-5'-phosphate:L-glutamine amido-ligase (AMP-forming), EC 6.3.5.2
   H2O + ATP + L-Glutamine + XMP -> PPi + AMP + L-Glutamate + 3 H+ + GMP  (cytosol)
   Genes: ARNIT_RS06900 and ARNIT_RS10255
   KEGG R01231

43. ATP:GMP phosphotransferase, EC 2.7.4.8
   ATP + H+ + GMP <-> ADP + GDP  (cytosol)
   Genes: ARNIT_RS03940
   KEGG R00332

44. 2'-Deoxyguanosine 5'-diphosphate:oxidized-thioredoxin 2'-oxidoreductase, EC 1.17.4.1
   GDP + trdrd -> H2O + dGDP + trdox  (cytosol)
   Genes: ARNIT_RS00455 or ARNIT_RS00450
   KEGG R02019

45. Deoxyadenosine aminohydrolase, EC 3.5.4.4
   H2O + H+ + Deoxyadenosine -> NH3 + Deoxyinosine  (cytosol)
   Genes: ARNIT_RS07285
   KEGG R02556

46. Adenosine aminohydrolase, EC 3.5.4.4
   H2O + H+ + Adenosine -> NH3 + Inosine  (cytosol)
   Genes: ARNIT_RS07285
   KEGG R01560

47. 2'-Deoxyadenosine 5'-triphosphate:oxydized-thioredoxin 2'-oxidoreductase, EC 1.17.4.2
   ATP + trdrd -> H2O + dATP + trdox  (cytosol)
   Genes: ARNIT_RS08315
   KEGG R02014

Genes: ARNIT_RS00760, ARNIT_RS00445, ARNIT_RS10340, ARNIT_RS14745, ARNIT_RS04610, ARNIT_RS05350, ARNIT_RS05665, ARNIT_RS05670, ARNIT_RS12570, ARNIT_RS06900, ARNIT_RS10255, ARNIT_RS08315, ARNIT_RS05345, ARNIT_RS04725, ARNIT_RS02270, ARNIT_RS13810, ARNIT_RS01165, ARNIT_RS05460, ARNIT_RS06505, ARNIT_RS03940, ARNIT_RS02070, ARNIT_RS11995, ARNIT_RS11305, ARNIT_RS08845, ARNIT_RS00455, ARNIT_RS00450, ARNIT_RS15560, ARNIT_RS15565, ARNIT_RS10295, ARNIT_RS15255, ARNIT_RS15865, ARNIT_RS05355, ARNIT_RS05360, ARNIT_RS05365, ARNIT_RS05305, ARNIT_RS05375, ARNIT_RS05370, ARNIT_RS01115, ARNIT_RS07150, ARNIT_RS02080, ARNIT_RS02075, ARNIT_RS12015, ARNIT_RS15835, ARNIT_RS07285

Subsystem: Purine metabolism